KBase model GCF_000010185.1: Cysteine and methionine metabolism
Organism: Finegoldia magna ATCC 29328
8 reactions and 5 genes.
The model file names no subsystems; reactions are grouped by the subsystem or pathway that their identifiers have in BiGG, VMH, KEGG or MetaCyc, so a group may be only a fragment of its pathway.

reaction | equation | compartment | EC | gene rule | PMID
rxn01021_c0: Methylthioadenosine methylthioribohydrolase | H2O + 5-Methylthioadenosine <=> Adenine + 5-Methylthio-D-ribose | cytosol | 3.2.2.16, 3.2.2.9 | FMG_RS06430 | -
rxn00143_c0: S-Adenosyl-L-homocysteine homocysteinylribohydrolase | H2O + S-Adenosyl-homocysteine <=> Adenine + S-Ribosylhomocysteine | cytosol | 3.2.2.9 | FMG_RS06430 | -
rxn00566_c0: L-Cysteine hydrogen-sulfide-lyase (deaminating; pyruvate-forming) | H2O + L-Cysteine <=> NH3 + Pyruvate + H+ + H2S | cytosol | 4.1.99.1, 4.4.1.1, 4.4.1.28 | FMG_RS07695 | -
rxn00952_c0: O-acetyl-L-homoserine:hydrogen sulfide S-(3-amino-3-carboxypropyl)transferase | H2S + O-Acetyl-L-homoserine => Acetate + Homocysteine | cytosol | 2.5.1.49, 4.2.99.10 | - | -
rxn03052_c0: 5-Methyltetrahydropteroyltri-L-glutamate:L-homocysteine S-methyltransferase | Homocysteine + 5-Methyltetrahydropteroyltri-L-glutamate <=> L-Methionine + Tetrahydropteroyltri-L-glutamate | cytosol | 2.1.1.14 | FMG_RS02065 | -
rxn00126_c0: ATP:L-methionine S-adenosyltransferase | H2O + ATP + L-Methionine => Phosphate + PPi + S-Adenosyl-L-methionine + H+ | cytosol | 2.5.1.6 | FMG_RS06110 | -
rxn06077_c0: L-methionine:oxidized-thioredoxin S-oxidoreductase | H2O + L-Methionine + trdox <=> L-Methionine S-oxide + trdrd | cytosol | 1.8.4.13, 1.8.4.14 | FMG_RS00585 | -
rxn01303_c0: Acetyl-CoA:L-homoserine O-acetyltransferase | Acetyl-CoA + L-Homoserine => CoA + O-Acetyl-L-homoserine | cytosol | 2.3.1.31 | - | -

Genes: FMG_RS06430, FMG_RS02065, FMG_RS07695, FMG_RS06110, FMG_RS00585